One subsystem of Generated by homology with MetaCyc database (JunGeng/Microbiota-D3), a genome-scale metabolic model of Streptococcus salivarius: 5 reactions and 5 genes.

1. glyceraldehyde-3-phosphate dehydrogenase;NAD-dependent glyceraldehyde-3-phosphate dehydrogenase;NAD+-dependent glyceraldehyde-3-phosphate dehydrogenase;glyceraldehyde 3-phosphate dehydrogenase, EC 1.2.1.12
   D-glyceraldehyde 3-phosphate + NAD+ + phosphate <-> 3-phospho-D-glyceroyl-phosphate + NADH + H+  (system)
   Genes: WP_002884461.1

2. phosphoglycerate kinase;3-phosphoglycerate kinase, EC 2.7.2.3
   ATP + 3-phospho-D-glycerate <-> ADP + 3-phospho-D-glyceroyl-phosphate  (system)
   Genes: WP_002884739.1

3. enolase;phosphoglycerate enolase;phosphopyruvate hydratase, EC 4.2.1.11
   2-phospho-D-glycerate <-> phosphoenolpyruvate + H2O  (system)
   Genes: WP_002886048.1

4. pyruvate kinase, EC 2.7.1.40
   ADP + phosphoenolpyruvate + H+ -> ATP + pyruvate  (system)
   Genes: WP_002884118.1

5. triose phosphate isomerase;D-glyceraldehyde-3-phosphate aldose-ketose-isomerase;triosephosphate isomerase;triose-phosphate isomerase, EC 5.3.1.1
   D-glyceraldehyde 3-phosphate <-> glycerone phosphate  (system)
   Genes: WP_002885895.1

Genes: WP_002884461.1, WP_002886048.1, WP_002885895.1, WP_002884739.1, WP_002884118.1

Subsystem: glycerol degradation to butanol